One subsystem of Koduru2022 - Lactobacillus plantarum WCFS1  (SizheQiu/LbPtEPS), a genome-scale metabolic model of Lactiplantibacillus plantarum WCFS1: 19 reactions and 18 genes.

reaction | equation | compartment | EC | gene rule | PMID
acetyl-diaminopimelate deacetylase | N6-Acetyl-LL-2,6-diaminoheptanedioate + H2O + H+ => LL-2,6-Diaminoheptanedioate + Acetate | cytoplasm | 3.5.1.47 | COBRAProtein60 | -
diaminopimelate epimerase | LL-2,6-Diaminoheptanedioate <=> meso-2,6-Diaminoheptanedioate | cytoplasm | 5.1.1.7 | COBRAProtein244 | -
diaminopimelate decarboxylase | meso-2,6-Diaminoheptanedioate + H+ => CO2 + L-Lysine | cytoplasm | 4.1.1.20 | COBRAProtein243 | -
UDP-N-acetylmuramoyl-L-alanyl-D-glutamyl-meso-2,6-diaminopimelate synthetase | meso-2,6-Diaminoheptanedioate + ATP + UDP-N-acetylmuramoyl-L-alanyl-D-glutamate => ADP + H+ + Phosphate + UDP-N-acetylmuramoyl-L-alanyl-D-gamma-glutamyl-meso-2,6-diaminopimelate | cytoplasm | 6.3.2.13 | COBRAProtein783 | -
N6 Acetyl LL 2 6 diaminoheptanedioate amidohydrolase | H2O + N6-Acetyl-LL-2,6-diaminoheptanedioate <=> LL-2,6-Diaminoheptanedioate + Acetate | cytoplasm | 3.5.1.47 | COBRAProtein60 | -
acetyldiaminopimelate transaminase | 2-Oxoglutarate + N6-Acetyl-LL-2,6-diaminoheptanedioate + H+ <=> N-Acetyl-L-2-amino-6-oxopimelate + L-Glutamate | cytoplasm | 1.7.1.7 | - | -
apolipoprotein N-acyl transferase | Acetyl-CoA + H2O + 2,3,4,5-Tetrahydrodipicolinate <=> N-Acetyl-L-2-amino-6-oxopimelate + CoA | cytoplasm | 2.3.1.89 | COBRAProtein99 | -
succinyldiaminopimelate transaminase | 2-Oxoglutarate + N-Succinyl-LL-2,6-diaminoheptanedioate <=> L-Glutamate + N-Succinyl-2-L-amino-6-oxoheptanedioate | cytoplasm | 2.6.1.17 | COBRAProtein731 | -
E N-acetyl-L,L-diaminopimelate aminotransferase | 2-Oxoglutarate + N6-Acetyl-LL-2,6-diaminoheptanedioate <=> L-Glutamate + N-Acetyl-L-2-amino-6-oxopimelate | cytoplasm | 2.6.1.- | COBRAProtein85 | -
Acetyl CoA L 2 3 4 5 tetrahydrodipicolinate N2 acetyltransferase | Acetyl-CoA + H2O + 2,3,4,5-Tetrahydrodipicolinate <=> CoA + N-Acetyl-L-2-amino-6-oxopimelate | cytoplasm | 2.3.1.89 | COBRAProtein99 | -
aspartate kinase | L-Aspartate + ATP <=> 4-Phospho-L-aspartate + ADP | cytoplasm | 2.7.2.4 | COBRAProtein116 or COBRAProtein117 | -
aspartate-semialdehyde dehydrogenase | L-Aspartate 4-semialdehyde + NADP+ + Phosphate <=> 4-Phospho-L-aspartate + H+ + NADPH | cytoplasm | 1.2.1.11 | COBRAProtein106 or COBRAProtein105 | -
succinyl-diaminopimelate desuccinylase | H2O + N-Succinyl-LL-2,6-diaminoheptanedioate => LL-2,6-Diaminoheptanedioate + Succinate | cytoplasm | 3.5.1.18 | COBRAProtein730 or COBRAProtein729 | -
2,3,4,5-Tetrahydrodipicolinate:NAD+ oxidoreductase | 2,3-Dihydrodipicolinate + H+ + NADH <=> NAD+ + 2,3,4,5-Tetrahydrodipicolinate | cytoplasm | 1.17.1.8 | COBRAProtein254 | -
tetrahydropicolinate succinylase | H2O + Succinyl-CoA + 2,3,4,5-Tetrahydrodipicolinate => CoA + N-Succinyl-2-L-amino-6-oxoheptanedioate | cytoplasm | 2.3.1.117 | COBRAProtein99 | -
dihydrodipicolinate reductase (NADPH) | 2,3-Dihydrodipicolinate + H+ + NADPH => NADP+ + 2,3,4,5-Tetrahydrodipicolinate | cytoplasm | 1.3.1.26 | COBRAProtein254 | -
dihydrodipicolinate synthase | L-Aspartate 4-semialdehyde + Pyruvate => 2,3-Dihydrodipicolinate + 2 H2O + H+ | cytoplasm | 4.2.1.52 | COBRAProtein255 or COBRAProtein256 | -
homoserine dehydrogenase (NADPH) | L-Homoserine + NADP+ <=> L-Aspartate 4-semialdehyde + H+ + NADPH | cytoplasm | 1.1.1.3 | COBRAProtein443 or COBRAProtein444 | -
homoserine dehydrogenase (NADH) | L-Aspartate 4-semialdehyde + H+ + NADH <=> L-Homoserine + NAD+ | cytoplasm | 1.1.1.3 | COBRAProtein443 | -

Genes: COBRAProtein60, COBRAProtein99, COBRAProtein106, COBRAProtein105, COBRAProtein116, COBRAProtein117, COBRAProtein243, COBRAProtein244, COBRAProtein254, COBRAProtein255, COBRAProtein256, COBRAProtein443, COBRAProtein444, COBRAProtein730, COBRAProtein729, COBRAProtein731, COBRAProtein783, COBRAProtein85

Subsystem: Lysine biosynthesis